One subsystem of Path2Models BMID000000140244, a genome-scale metabolic model of Rhodobacter sphaeroides (strain KD131 / KCTC 12085): 1 reaction and 1 gene.
The model assigns no subsystems; reactions are grouped by the KEGG pathway of their KEGG reaction, so a group may be only a fragment of its pathway. Arrows are two-way because the pipeline did not curate directions.

- pyruvate + salicylate <-> isochorismate(2-) in the intracellular. isochorismate pyruvate-lyase (salicylate-forming) (EC 4.2.99.21), encoded by RSKD131_2018. KEGG R06602.

Subsystem: Biosynthesis of siderophore group nonribosomal peptides